CoA synthesis in Streptococcus mutans TCI 191
Subsystem of AGORA2 Streptococcus mutans TCI 191, a genome-scale metabolic model of Streptococcus mutans TCI 191, version 2.01. It holds 11 reactions and 11 genes.

reaction | equation | compartment | EC | gene rule | PMID
acyl-carrier protein synthase | apoprotein + CoA -> acyl carrier protein + H+ + adenosine 3,5-bismonophosphate(4-) | cytosol | 2.7.8.7 | K9I_RS0107925 | -
Pantothenate Kinase | ATP + (R)-Pantothenate -> D-4-Phosphopantothenate + ADP + H+ | cytosol | 2.7.1.33 | K9I_RS0104910 or K9I_RS0104910 | -
Phosphopantothenate-Cysteine Ligase | D-4-Phosphopantothenate + ATP + L-cysteine -> N-((R)-4-Phosphopantothenoyl)-L-cysteine + AMP + H+ + Diphosphate | cytosol | 6.3.2.-, 6.3.2.5 | K9I_RS0104665 | -
Phosphopantothenoylcysteine Decarboxylase | N-((R)-4-Phosphopantothenoyl)-L-cysteine + H+ -> CO2 + Pantetheine 4-phosphate | cytosol | 4.1.1.36 | K9I_RS0104665 and (K9I_RS0104670 or coaC) | -
Phosphopantetheine Adenylyltransferase (Ec 2.7.7.3) | ATP + H+ + Pantetheine 4-phosphate -> Dephospho-CoA + Diphosphate | cytosol | - | K9I_RS0102220 | -
Dephospho Coenzyme A Kinase | ATP + Dephospho-CoA -> ADP + CoA + H+ | cytosol | 2.7.1.24 | K9I_RS0106970 or WP_019313358.1 | -
ATP:Pantothenate 4-Phosphotransferase | ATP + pantetheine <-> ADP + H+ + Pantetheine 4-phosphate | cytosol | 2.7.1.33 | K9I_RS0104910 | -
(R)-4-Phosphopantothenate:L-Cysteine Ligase Ec:6.3.2.5 | D-4-Phosphopantothenate + CTP + L-cysteine -> N-((R)-4-Phosphopantothenoyl)-L-cysteine + CMP + H+ + Diphosphate | cytosol | 6.3.2.5 | K9I_RS0104665 | -
2 dehydropantoate formaldehyde lyase 3 methyl 2 oxobutanoate forming | 2-Dehydropantoate <-> 3-methyl-2-oxobutanoate + formaldehyde | cytosol | - | K9I_RS0100205 | -
3-methyl-2-oxobutanoate hydroxymethyltransferase | 3-methyl-2-oxobutanoate + H2O + 5,10-Methylenetetrahydrofolate -> 2-Dehydropantoate + 5,6,7,8-Tetrahydrofolate | cytosol | 2.1.2.11 | K9I_RS0100205 | -
2 dehydropantoate 2 reductase | 2-Dehydropantoate + H+ + NADPH <-> NADP+ + (R)-Pantoate | cytosol | 1.1.1.169 | ilvC or K9I_RS0100900 | -

Genes: K9I_RS0100205, K9I_RS0107925, K9I_RS0106970, WP_019313358.1, ilvC, K9I_RS0100900, K9I_RS0104910, K9I_RS0104665, K9I_RS0104670, coaC, K9I_RS0102220